SRR9275346.asm1 (Gibbons-Lab/2021_microbiome_course_data): Murein Recycling
Organism: an organism or community that the file does not name
10 reactions and 7 genes.
The model file names no subsystems; reactions are grouped by the subsystem or pathway that their identifiers have in BiGG, VMH, KEGG or MetaCyc, so a group may be only a fragment of its pathway.

reaction | equation | compartment | EC | gene rule | PMID
D-alanine-D-alanine dipeptidase | D-Alanyl-D-alanine + H2O → 2 D-Alanine | cytosol | 3.4.13.22 | k141_848_212 | -
Murein D,D-endopeptidase (murein3px4p) (periplasm) | H2O + Two disacharide linked murein units, tripeptide crosslinked tetrapeptide (A2pm->D-ala) (middle of chain) → Two linked disacharide tetrapeptide and tripeptide murein units (uncrosslinked, middle of chain) | periplasm | - | - | -
Murein lytic transglycosylase (murein4p3p) (periplasm) | Two linked disacharide tetrapeptide and tripeptide murein units (uncrosslinked, middle of chain) → N-Acetyl-D-glucosamine(anhydrous)N-Acetylmuramyl-tripeptide + N-Acetyl-D-glucosamine(anhydrous)N-Acetylmuramyl-tetrapeptide | periplasm | - | - | -
N-Acetyl-D-glucosamine(anhydrous)N-Acetylmuramyl-tripeptide amidase (periplasm) | N-Acetyl-D-glucosamine(anhydrous)N-Acetylmuramyl-tripeptide + H2O → L-alanine-D-glutamate-meso-2,6-diaminoheptanedioate + N-Acetyl-D-glucosamine(anhydrous)N-Acetylmuramic acid | periplasm | - | - | -
Tripeptide (LalaDgluMdap) transport via ABC system (periplasm) | L-alanine-D-glutamate-meso-2,6-diaminoheptanedioate [periplasm] + ATP [cytosol] + H2O [cytosol] → L-alanine-D-glutamate-meso-2,6-diaminoheptanedioate [cytosol] + ADP [cytosol] + H+ [cytosol] + Phosphate [cytosol] | several | - | k141_711_347 or (k141_512_186 and k141_512_189) or (k141_512_189 and k141_711_347) or (k141_711_311 and k141_711_313) or (k141_711_313 and k141_711_347) | -
UDP-N-acetylmuramate:L-alanyl-gamma-D-glutamyl-meso-diaminopimelate ligase | L-alanine-D-glutamate-meso-2,6-diaminoheptanedioate + ATP + UDP-N-acetylmuramate → ADP + H+ + Phosphate + UDP-N-acetylmuramoyl-L-alanyl-D-gamma-glutamyl-meso-2,6-diaminopimelate | cytosol | - | k141_711_419 | -
N-Acetyl-D-glucosamine(anhydrous)N-Acetylmuramyl-tetrapeptide amidase (periplasm) | N-Acetyl-D-glucosamine(anhydrous)N-Acetylmuramyl-tetrapeptide + H2O → L-alanine-D-glutamate-meso-2,6-diaminoheptanedioate-D-alanine + N-Acetyl-D-glucosamine(anhydrous)N-Acetylmuramic acid | periplasm | - | - | -
Tetrapeptide (LalaDgluMdapDala) transport via ABC system (periplasm) | L-alanine-D-glutamate-meso-2,6-diaminoheptanedioate-D-alanine [periplasm] + ATP [cytosol] + H2O [cytosol] → L-alanine-D-glutamate-meso-2,6-diaminoheptanedioate-D-alanine [cytosol] + ADP [cytosol] + H+ [cytosol] + Phosphate [cytosol] | several | - | k141_711_347 or (k141_512_186 and k141_512_189) or (k141_512_189 and k141_711_347) or (k141_711_311 and k141_711_313) or (k141_711_313 and k141_711_347) | -
UDP-N-acetylmuramate:L-alanyl-gamma-D-glutamyl-meso-diaminopimelate-D-alanine ligase | L-alanine-D-glutamate-meso-2,6-diaminoheptanedioate-D-alanine + ATP + UDP-N-acetylmuramate → ADP + H+ + Phosphate + UDP-N-acetylmuramoyl-L-alanyl-D-gamma-glutamyl-meso-2,6-diaminopimelate-D-alanine | cytosol | - | k141_711_419 | -
UDP-N-acetylmuramoyl-L-alanyl-D-gamma-glutamyl-meso-2,6-diaminopimelate-D-alanine L,D-carboxypeptidase | H2O + UDP-N-acetylmuramoyl-L-alanyl-D-gamma-glutamyl-meso-2,6-diaminopimelate-D-alanine → D-Alanine + UDP-N-acetylmuramoyl-L-alanyl-D-gamma-glutamyl-meso-2,6-diaminopimelate | cytosol | - | - | -

Genes: k141_711_347, k141_512_186, k141_512_189, k141_711_311, k141_711_313, k141_848_212, k141_711_419